One subsystem of Path2Models BMID000000142475, a genome-scale metabolic model of Lactobacillus casei (strain BD-II): 26 reactions and 23 genes.
The model assigns no subsystems; reactions are grouped by the KEGG pathway of their KEGG reaction, so a group may be only a fragment of its pathway. Arrows are two-way because the pipeline did not curate directions.

1. 5-phosphoribosylamine:diphosphate phospho-alpha-D-ribosyltransferase (glutamate-amidating), EC 2.4.2.14
   H2O + L-glutamine zwitterion + 5-phosphoribosyl diphosphate <=> diphosphate(3-) + 5-phosphonato-D-ribosylaminium(1-) + L-glutamate  (intracellular)
   Genes: LCBD_1947

2. hydrogen-carbonate:L-glutamine amido-ligase (ADP-forming, carbamate-phosphorylating), EC 6.3.5.5
   H2O + 2 ATP + L-glutamine zwitterion + bicarbonate <=> 2 H(+) + carbamoyl phosphate(2-) + 2 ADP + L-glutamate + phosphate  (intracellular)
   Genes: LCBD_1656 or LCBD_1657

3. carbamoyl-phosphate:L-aspartate carbamoyltransferase, EC 2.1.3.2
   H(+) + N-carbamoyl-L-aspartate(2-) + phosphate <=> carbamoyl phosphate(2-) + L-aspartate(1-)  (intracellular)
   Genes: LCBD_1659

4. IMP:L-aspartate ligase (GDP-forming), EC 6.3.4.4
   H(+) + IMP(2-) + L-aspartate(1-) + GTP <=> 2 H(+) + GDP(2-) + N(6)-(1,2-dicarboxylatoethyl)-AMP(4-) + phosphate  (intracellular)
   Genes: LCBD_0113

5. N6-(1,2-dicarboxyethyl)AMP AMP-lyase (fumarate-forming), EC 4.3.2.2
   AMP + fumarate(2-) <=> N(6)-(1,2-dicarboxylatoethyl)-AMP(4-)  (intracellular)
   Genes: LCBD_1261

6. L-aspartate:L-glutamine amido-ligase (AMP-forming), EC 6.3.5.4
   H2O + ATP + L-glutamine zwitterion + L-aspartate(1-) <=> H(+) + diphosphate(3-) + AMP + L-asparagine zwitterion + L-glutamate  (intracellular)
   Genes: LCBD_2330 or LCBD_2432 or LCBD_2732 or LCBD_2733

7. L-Asparagine amidohydrolase, EC 3.5.1.1, 3.5.1.38, 3.5.5.4
   NH4(+) + L-aspartate(1-) <=> L-asparagine zwitterion + H2O  (intracellular)
   Genes: LCBD_2432 or LCBD_2330

8. L-aspartate:ammonia ligase (AMP-forming), EC 6.3.1.1, 6.3.5.4
   H(+) + diphosphate(3-) + AMP + L-asparagine zwitterion <=> NH4(+) + ATP + L-aspartate(1-)  (intracellular)
   Genes: LCBD_2330 or LCBD_2432

9. L-aspartate 4-carboxy-lyase (L-alanine-forming), EC 4.1.1.12
   H(+) + L-aspartate(1-) <=> CO(2) + L-alanine zwitterion  (intracellular)
   Genes: LCBD_2960

10. L-Alanine:NAD+ oxidoreductase (deaminating), EC 1.4.1.1
   H2O + L-alanine zwitterion + NAD(+) <=> H(+) + NADH(2-) + NH4(+) + pyruvate  (intracellular)
   Genes: LCBD_2347

11. Succinate-semialdehyde:NAD+ oxidoreductase, EC 1.2.1.16, 1.2.1.24
   2 H(+) + NADH(2-) + succinate(2-) <=> 4-oxobutanoate + H2O + NAD(+)  (intracellular)
   Genes: LCBD_2458

12. L-glutamate:NAD+ oxidoreductase (transaminating), EC 1.4.1.14
   H(+) + NADH(2-) + 2-oxoglutarate + L-glutamine zwitterion <=> NAD(+) + 2 L-glutamate  (intracellular)
   Genes: LCBD_2732 or LCBD_2733 or LCBD_0697 or LCBD_2330

13. L-Glutamate:NADP+ oxidoreductase (transaminating), EC 1.4.1.13
   H(+) + 2-oxoglutarate + L-glutamine zwitterion + NADPH <=> NADP(+) + 2 L-glutamate  (intracellular)
   Genes: LCBD_2732 or LCBD_2733 or LCBD_0697 or LCBD_2330

14. L-Glutamate:NADP+ oxidoreductase (deaminating), EC 1.4.1.13, 1.4.1.2, 1.4.1.3, 1.4.1.4
   H2O + NADP(+) + L-glutamate <=> H(+) + NH4(+) + 2-oxoglutarate + NADPH  (intracellular)
   Genes: LCBD_0697 or LCBD_2732 or LCBD_2733

15. L-glutamate:NAD+ oxidoreductase (deaminating), EC 1.4.1.2, 1.4.1.3, 1.4.1.4
   H2O + NAD(+) + L-glutamate <=> H(+) + NADH(2-) + NH4(+) + 2-oxoglutarate  (intracellular)
   Genes: LCBD_0697 or LCBD_2732 or LCBD_2733

16. L-Alanine:2-oxoglutarate aminotransferase, EC 2.6.1.2
   pyruvate + L-glutamate <=> 2-oxoglutarate + L-alanine zwitterion  (intracellular)
   Genes: LCBD_2347

17. L-Alanine:glyoxylate aminotransferase, EC 2.6.1.44
   pyruvate + glycine <=> L-alanine zwitterion + glyoxylate  (intracellular)
   Genes: LCBD_2347

18. L-alanine:oxaloacetate aminotransferase, EC 2.6.1.12
   pyruvate + L-aspartate(1-) <=> L-alanine zwitterion + oxaloacetate  (intracellular)
   Genes: LCBD_2347

19. L-Aspartate ammonia-lyase, EC 3.5.1.38, 4.3.1.1
   NH4(+) + fumarate(2-) <=> L-aspartate(1-)  (intracellular)
   Genes: LCBD_3085

20. aspartate racemase, EC 5.1.1.13
   D-aspartate(1-) <=> L-aspartate(1-)  (intracellular)
   Genes: LCBD_0213

21. L-Citrulline:L-aspartate ligase (AMP-forming), EC 6.3.4.5
   H(+) + diphosphate(3-) + AMP + (N(omega)-L-arginino)succinate(1-) <=> L-citrulline zwitterion + ATP + L-aspartate(1-)  (intracellular)
   Genes: LCBD_3036

22. L-Glutamate:ammonia ligase (ADP-forming), EC 6.3.1.2
   H(+) + L-glutamine zwitterion + ADP + phosphate <=> NH4(+) + ATP + L-glutamate  (intracellular)
   Genes: LCBD_0504 or LCBD_1853

23. L-glutamine:D-fructose-6-phosphate isomerase (deaminating), EC 2.6.1.16
   L-glutamine zwitterion + beta-D-fructofuranose 6-phosphate(2-) <=> 2-ammonio-2-deoxy-D-glucopyranose 6-phosphate(1-) + L-glutamate  (intracellular)
   Genes: LCBD_1165 or LCBD_2787 or LCBD_3125

24. L-Glutamine amidohydrolase, EC 1.4.1.13, 1.4.7.1, 3.5.1.2, 3.5.1.38, 4.3.3.6, 6.3.5.4, 6.3.5.5
   H2O + L-glutamine zwitterion <=> NH4(+) + L-glutamate  (intracellular)
   Genes: LCBD_0504 or LCBD_1853

25. Succinate-semialdehyde:NADP+ oxidoreductase, EC 1.2.1.16, 1.2.1.79
   2 H(+) + succinate(2-) + NADPH <=> 4-oxobutanoate + H2O + NADP(+)  (intracellular)
   Genes: LCBD_2458

26. 2-(Nomega-L-arginino)succinate arginine-lyase (fumarate-forming), EC 4.3.2.1
   L-argininium(1+) + fumarate(2-) <=> (N(omega)-L-arginino)succinate(1-)  (intracellular)
   Genes: LCBD_3037

Subsystem: Alanine, aspartate and glutamate metabolism